One subsystem of KBase model GCF_001922545.1, a genome-scale metabolic model of Borreliella garinii: 4 reactions.
The model file names no subsystems; reactions are grouped by the subsystem or pathway that their identifiers have in BiGG, VMH, KEGG or MetaCyc, so a group may be only a fragment of its pathway.

1. nitrous-oxide:NAD+ oxidoreductase, EC 1.7.1.14
   H2O + NAD + Nitrous oxide => NADH + H+ + 2 NO  (cytosol)

2. nitric-oxide:ferricytochrome-c oxidoreductase, EC 1.7.2.1
   H2O + Cytochrome c3+ + NO => 2 H+ + Nitrite + Cytochrome c2+  (cytosol)

3. Ammonia:ferredoxin oxidoreductase, EC 1.7.7.1
   8 H+ + Nitrite + 6 Reducedferredoxin => 2 H2O + NH3 + 6 Oxidizedferredoxin  (cytosol)

4. reduced ferredoxin:dinitrogen oxidoreductase (ATP-hydrolysing), EC 1.18.6.1
   16 ADP + 16 Phosphate + 2 NH3 + 6 H+ + 8 Oxidizedferredoxin + H2 => 16 H2O + 16 ATP + N2 + 8 Reducedferredoxin  (cytosol)

Subsystem: Nitrogen metabolism